A KEGG organism pathway
Organism: Burkholderia cenocepacia DDS 22E-1 (Prokaryotes > Bacteria > Betaproteobacteria > Burkholderia)
Derived from the reference map by orthology, which does not show that the pathway is active here.

Reaction sequence 1:
1. D-Fructose 6-phosphate => D-Glucosamine 6-phosphate. L-Glutamine + D-Fructose 6-phosphate <=> L-Glutamate + D-Glucosamine 6-phosphate (R00768, EC 2.6.1.16). Catalysed by glutamine---fructose-6-phosphate transaminase (isomerizing): DM39_2915, glmS (DM39_3077), glmS (DM39_3775), glmS (DM39_4662).
2. D-Glucosamine 6-phosphate => alpha-D-Glucosamine 1-phosphate. alpha-D-Glucosamine 1-phosphate <=> D-Glucosamine 6-phosphate (R02060, EC 5.4.2.10). Catalysed by phosphoglucosamine mutase: glmM (DM39_1176).
3. alpha-D-Glucosamine 1-phosphate => N-Acetyl-alpha-D-glucosamine 1-phosphate. Acetyl-CoA + alpha-D-Glucosamine 1-phosphate <=> CoA + N-Acetyl-alpha-D-glucosamine 1-phosphate (R05332, EC 2.3.1.157). Catalysed by bifunctional UDP-N-acetylglucosamine pyrophosphorylase / glucosamine-1-phosphate N-acetyltransferase: glmU (DM39_3076).
4. N-Acetyl-alpha-D-glucosamine 1-phosphate => UDP-N-acetyl-alpha-D-glucosamine. UTP + N-Acetyl-alpha-D-glucosamine 1-phosphate <=> Diphosphate + UDP-N-acetyl-alpha-D-glucosamine (R00416, EC 2.7.7.23). Catalysed by bifunctional UDP-N-acetylglucosamine pyrophosphorylase / glucosamine-1-phosphate N-acetyltransferase: glmU.
5. UDP-N-acetyl-alpha-D-glucosamine => UDP-N-acetyl-3-(1-carboxyvinyl)-D-glucosamine. Phosphoenolpyruvate + UDP-N-acetyl-alpha-D-glucosamine <=> UDP-N-acetyl-3-(1-carboxyvinyl)-D-glucosamine + Orthophosphate (R00660, EC 2.5.1.7). Catalysed by UDP-N-acetylglucosamine 1-carboxyvinyltransferase: murA (DM39_240), DM39_3491.
6. UDP-N-acetyl-3-(1-carboxyvinyl)-D-glucosamine => UDP-N-acetylmuramate. UDP-N-acetylmuramate + NAD+ <=> UDP-N-acetyl-3-(1-carboxyvinyl)-D-glucosamine + NADH + H+ (R03191, EC 1.3.1.98). Catalysed by UDP-N-acetylmuramate dehydrogenase: murB (DM39_2639). Alternatively: UDP-N-acetylmuramate + NADP+ <=> UDP-N-acetyl-3-(1-carboxyvinyl)-D-glucosamine + NADPH + H+ (R03192, EC 1.3.1.98). Catalysed by UDP-N-acetylmuramate dehydrogenase: murB.

Reaction sequence 2:
1. Sedoheptulose 7-phosphate <=> D-glycero-beta-D-manno-Heptose 7-phosphate (R05645, EC 5.3.1.28). Catalysed by D-sedoheptulose 7-phosphate isomerase: DM39_95.
2. D-glycero-beta-D-manno-Heptose 7-phosphate => D-glycero-beta-D-manno-Heptose 1,7-bisphosphate. ATP + D-glycero-beta-D-manno-Heptose 7-phosphate <=> ADP + D-glycero-beta-D-manno-Heptose 1,7-bisphosphate (R05646, EC 2.7.1.167). Catalysed by D-glycero-beta-D-manno-heptose-7-phosphate kinase: rfaE (DM39_888).
3. D-glycero-beta-D-manno-Heptose 1,7-bisphosphate => D-glycero-beta-D-manno-Heptose 1-phosphate. D-glycero-beta-D-manno-Heptose 1,7-bisphosphate + H2O <=> D-glycero-beta-D-manno-Heptose 1-phosphate + Orthophosphate (R05647, EC 3.1.3.82). Catalysed by D-glycero-D-manno-heptose 1,7-bisphosphate phosphatase: DM39_2794, DM39_7010.
4. D-glycero-beta-D-manno-Heptose 1-phosphate => ADP-D-glycero-beta-D-manno-heptose. ATP + D-glycero-beta-D-manno-Heptose 1-phosphate <=> Diphosphate + ADP-D-glycero-beta-D-manno-heptose (R05644, EC 2.7.7.70). Catalysed by D-glycero-beta-D-manno-heptose 1-phosphate adenylyltransferase: rfaE (DM39_2995).
5. ADP-D-glycero-beta-D-manno-heptose <=> ADP-L-glycero-beta-D-manno-heptose (R05176, EC 5.1.3.20). Catalysed by ADP-L-glycero-D-manno-heptose 6-epimerase: rfaD (DM39_889).

Reaction sequence 3:
1. D-Ribulose 5-phosphate => D-Arabinose 5-phosphate. D-Arabinose 5-phosphate <=> D-Ribulose 5-phosphate (R01530, EC 5.3.1.13). Catalysed by arabinose-5-phosphate isomerase: DM39_2878.
2. D-Arabinose 5-phosphate => 3-Deoxy-D-manno-octulosonate 8-phosphate. 3-Deoxy-D-manno-octulosonate 8-phosphate + Orthophosphate <=> Phosphoenolpyruvate + D-Arabinose 5-phosphate + H2O (R03254, EC 2.5.1.55). Catalysed by 2-dehydro-3-deoxyphosphooctonate aldolase (KDO 8-P synthase): kdsA (DM39_2181).
3. 3-Deoxy-D-manno-octulosonate 8-phosphate => 3-Deoxy-D-manno-octulosonate. 3-Deoxy-D-manno-octulosonate 8-phosphate + H2O <=> 3-Deoxy-D-manno-octulosonate + Orthophosphate (R03350, EC 3.1.3.45). Catalysed by 3-deoxy-D-manno-octulosonate 8-phosphate phosphatase (KDO 8-P phosphatase): DM39_2879.
4. 3-Deoxy-D-manno-octulosonate => CMP-3-deoxy-D-manno-octulosonate. CTP + 3-Deoxy-D-manno-octulosonate <=> Diphosphate + CMP-3-deoxy-D-manno-octulosonate (R03351, EC 2.7.7.38). Catalysed by 3-deoxy-manno-octulosonate cytidylyltransferase (CMP-KDO synthetase): kdsB (DM39_2632).

Reaction sequence 4:
1. D-Glucose 1-phosphate => dTDP-glucose. dTTP + D-Glucose 1-phosphate <=> Diphosphate + dTDP-glucose (R02328, EC 2.7.7.24). Catalysed by glucose-1-phosphate thymidylyltransferase: rfbA (DM39_598), rfbA (DM39_683).
2. dTDP-glucose => dTDP-4-oxo-6-deoxy-D-glucose. dTDP-glucose <=> dTDP-4-oxo-6-deoxy-D-glucose + H2O (R06513, EC 4.2.1.46). Catalysed by dTDP-glucose 4,6-dehydratase: rfbB (DM39_599), rfbB (DM39_682).
3. dTDP-4-oxo-6-deoxy-D-glucose <=> dTDP-4-dehydro-beta-L-rhamnose (R06514, EC 5.1.3.13). Catalysed by dTDP-4-dehydrorhamnose 3,5-epimerase: rfbC (DM39_597).
4. dTDP-4-dehydro-beta-L-rhamnose => dTDP-L-rhamnose. dTDP-L-rhamnose + NADP+ <=> dTDP-4-dehydro-beta-L-rhamnose + NADPH + H+ (R02777, EC 1.1.1.133). Catalysed by dTDP-4-dehydrorhamnose reductase: rfbD (DM39_596), mat2B (DM39_6594).

Reaction sequence 5:
1. 1,6-Anhydro-N-acetyl-beta-muramate => N-Acetylmuramic acid 6-phosphate. ATP + 1,6-Anhydro-N-acetyl-beta-muramate + H2O <=> ADP + N-Acetylmuramic acid 6-phosphate (R12755, EC 2.7.1.170). Catalysed by anhydro-N-acetylmuramic acid kinase: DM39_491.
2. N-Acetylmuramic acid 6-phosphate => N-Acetylmuramate. N-Acetylmuramic acid 6-phosphate + H2O <=> N-Acetylmuramate + Orthophosphate (R11785, EC 3.1.3.105). Catalysed by N-acetyl-D-muramate 6-phosphate phosphatase: gph (DM39_873).
3. N-Acetylmuramate => N-Acetylmuramic acid alpha-1-phosphate. N-Acetylmuramate + ATP <=> N-Acetylmuramic acid alpha-1-phosphate + ADP (R11024, EC 2.7.1.221). Catalysed by N-acetylmuramate 1-kinase: DM39_2803.
4. N-Acetylmuramic acid alpha-1-phosphate => UDP-N-acetylmuramate. N-Acetylmuramic acid alpha-1-phosphate + UTP <=> UDP-N-acetylmuramate + Diphosphate (R11025, EC 2.7.7.99). Catalysed by N-acetyl-alpha-D-muramate 1-phosphate uridylyltransferase: DM39_2804.

Reaction sequence 6:
1. alpha-D-Glucose => alpha-D-Glucose 6-phosphate. ATP + alpha-D-Glucose <=> ADP + alpha-D-Glucose 6-phosphate (R01786, EC 2.7.1.2). Catalysed by glucokinase: glk (DM39_790).
2. alpha-D-Glucose 6-phosphate => D-Glucose 1-phosphate. D-Glucose 1-phosphate <=> alpha-D-Glucose 6-phosphate (R00959, EC 5.4.2.2). Catalysed by phosphomannomutase / phosphoglucomutase: DM39_6265, DM39_706.
3. D-Glucose 1-phosphate => UDP-glucose. UTP + D-Glucose 1-phosphate <=> Diphosphate + UDP-glucose (R00289, EC 2.7.7.9). Catalysed by UTP--glucose-1-phosphate uridylyltransferase: galU (DM39_1333), galU (DM39_3945), galU (DM39_6255).

Reaction sequence 7:
1. UDP-glucose => UDP-glucuronate. UDP-glucose + H2O + 2 NAD+ <=> UDP-glucuronate + 2 NADH + 2 H+ (R00286, EC 1.1.1.22). Catalysed by UDPglucose 6-dehydrogenase: DM39_4326, DM39_5781, DM39_593, DM39_6252, DM39_887.
2. UDP-glucuronate => UDP-D-xylose. UDP-glucuronate <=> UDP-D-xylose + CO2 (R01384, EC 4.1.1.35). Catalysed by UDP-glucuronate decarboxylase: DM39_5783, DM39_7021.
3. UDP-D-xylose <=> UDP-L-arabinose. UDP-L-arabinose <=> UDP-D-xylose (R01473, EC 5.1.3.5). Catalysed by UDP-arabinose 4-epimerase: galE (DM39_5782).

Reaction sequence 8:
1. D-Fructose 6-phosphate <=> D-Mannose 6-phosphate. D-Mannose 6-phosphate <=> D-Fructose 6-phosphate (R00772, EC 5.3.1.8). Catalysed by mannose-1-phosphate guanylyltransferase / mannose-6-phosphate isomerase: DM39_3673, DM39_4328, DM39_6239, DM39_685.
2. D-Mannose 6-phosphate <=> D-Mannose 1-phosphate (R01818, EC 5.4.2.8). Catalysed by phosphomannomutase / phosphoglucomutase: DM39_6265, DM39_706.
3. D-Mannose 1-phosphate => GDP-mannose. GTP + D-Mannose 1-phosphate <=> Diphosphate + GDP-mannose (R00885, EC 2.7.7.13). Catalysed by mannose-1-phosphate guanylyltransferase / mannose-6-phosphate isomerase: DM39_3673, DM39_4328, DM39_6239, DM39_685.

Reaction sequence 9:
1. GDP-mannose => GDP-4-dehydro-6-deoxy-D-mannose. GDP-mannose <=> GDP-4-dehydro-6-deoxy-D-mannose + H2O (R00888, EC 4.2.1.47). Catalysed by GDPmannose 4,6-dehydratase: gmd (DM39_3952), gmd (DM39_690).
2. GDP-4-dehydro-6-deoxy-D-mannose => GDP-6-deoxy-D-talose. GDP-6-deoxy-D-talose + NAD+ <=> GDP-4-dehydro-6-deoxy-D-mannose + NADH + H+ (R03396, EC 1.1.1.135). Catalysed by GDP-6-deoxy-D-talose 4-dehydrogenase: DM39_3953, DM39_691. Alternatively: GDP-6-deoxy-D-talose + NADP+ <=> GDP-4-dehydro-6-deoxy-D-mannose + NADPH + H+ (R03398, EC 1.1.1.135). Catalysed by GDP-6-deoxy-D-talose 4-dehydrogenase: DM39_3953, DM39_691.

Reaction sequence 10 (genes listed for only part of it):
1. Sedoheptulose 7-phosphate <=> D-glycero-alpha-D-manno-Heptose 7-phosphate (R09769, EC 5.3.1.28). Catalysed by D-sedoheptulose 7-phosphate isomerase: DM39_95.
2. D-glycero-alpha-D-manno-Heptose 7-phosphate => D-glycero-alpha-D-manno-Heptose 1,7-bisphosphate. Reaction R09770. No gene is listed for this step.
3. D-glycero-alpha-D-manno-Heptose 1,7-bisphosphate => D-glycero-alpha-D-manno-Heptose 1-phosphate. D-glycero-alpha-D-manno-Heptose 1,7-bisphosphate + H2O <=> D-glycero-alpha-D-manno-Heptose 1-phosphate + Orthophosphate (R09771, EC 3.1.3.83). Catalysed by D-glycero-D-manno-heptose 1,7-bisphosphate phosphatase: DM39_2794, DM39_7010.
4. D-glycero-alpha-D-manno-Heptose 1-phosphate => GDP-D-glycero-alpha-D-manno-heptose. Reaction R09772. No gene is listed for this step.

Further reactions:
CDP-4-dehydro-6-deoxy-D-glucose => CDP-4-dehydro-3,6-dideoxy-D-glucose. CDP-4-dehydro-3,6-dideoxy-D-glucose + NAD+ + H2O <=> CDP-4-dehydro-6-deoxy-D-glucose + NADH + H+ (R03391, EC 1.17.1.1). Catalysed by CDP-4-dehydro-6-deoxyglucose reductase, E3: DM39_1985, DM39_2576, DM39_6334.
CDP-4-dehydro-6-deoxy-D-glucose => CDP-4-dehydro-3,6-dideoxy-D-glucose. CDP-4-dehydro-3,6-dideoxy-D-glucose + NADP+ + H2O <=> CDP-4-dehydro-6-deoxy-D-glucose + NADPH + H+ (R03392, EC 1.17.1.1). Catalysed by CDP-4-dehydro-6-deoxyglucose reductase, E3: DM39_1985, DM39_2576, DM39_6334.
UDP-glucose <=> UDP-alpha-D-galactose (R00291, EC 5.1.3.2). Catalysed by UDP-glucose 4-epimerase: DM39_5129, DM39_6487, galE (DM39_702).
alpha-D-Glucose 6-phosphate <=> D-Fructose 6-phosphate (R13199, EC 5.3.1.9). Catalysed by glucose-6-phosphate isomerase: DM39_1883.
N-Acetyl-D-glucosamine => N-Acetyl-alpha-D-glucosamine 1-phosphate. N-Acetyl-D-glucosamine + ATP <=> N-Acetyl-alpha-D-glucosamine 1-phosphate + ADP (R08968, EC 2.7.1.162, 2.7.1.-). Catalysed by N-acetylmuramate 1-kinase: DM39_2803.
D-Fructose => D-Fructose 6-phosphate. ATP + D-Fructose <=> ADP + D-Fructose 6-phosphate (R00760, EC 2.7.1.4). Catalysed by fructokinase: DM39_2681, DM39_3069.

This pathway is Biosynthesis of nucleotide sugars - Burkholderia cenocepacia DDS 22E-1.
KEGG pathway bcen01250
Class: Pathway map

Modules complete in this genome:
CMP-KDO biosynthesis, ribulose-5P => CMP-KDO (M00063)
ADP-LDmanHep biosynthesis, sedoheptulose-7P => ADP-LDmanHep (M00064)
UDP-Glc biosynthesis, Glc => UDP-Glc (M00549)
dTDP-L-Rha biosynthesis, Glc-1P => dTDP-L-Rha (M00793)
UDP-GlcNAc biosynthesis, prokaryotes, Fru-6P => UDP-GlcNAc (M00909)
UDP-MurNAc biosynthesis, Fru-6P => UDP-MurNAc (M00995)
UDP-Xyl/L-Ara biosynthesis, UDP-Glc => UDP-Xyl => UDP-L-Ala (M00997)
UDP-MurNAc biosynthesis, anhMurNAc => UDP-MurNAc (M00996)
GDP-Man biosynthesis, Fru-6P => GDP-Man (M01000)
GDP-6-deoxy-Tal biosynthesis, GDP-Man => GDP-6-deoxy-Tal (M01019)
